# Cardiolipin Biosynthesis CL(18:1(9Z)/18:0/22:5(7Z,10Z,13Z,16Z,19Z)/16:0) (SMP0652686)

Organism: Rattus norvegicus
Category: Metabolite Pathway / Metabolic
Propagated by homology from SMP0214553

## Summary
Cardiolipin (CL) is an important component of the inner mitochondrial membrane where it constitutes about 20% of the total lipid composition. It is essential for the optimal function of numerous enzymes that are involved in mitochondrial energy metabolism (Wikipedia). Cardiolipin biosynthesis occurs mainly in the mitochondria, but there also exists an alternative synthesis route for CDP-diacylglycerol that takes place in the endoplasmic reticulum. This second route may supplement this pathway. All membrane-localized enzymes are coloured dark green in the image. First, dihydroxyacetone phosphate (or glycerone phosphate) from glycolysis is used by the cytosolic enzyme glycerol-3-phosphate dehydrogenase [NAD(+)] to synthesize sn-glycerol 3-phosphate. Second, the mitochondrial outer membrane enzyme glycerol-3-phosphate acyltransferase esterifies an acyl-group to the sn-1 position of sn-glycerol 3-phosphate to form 1-acyl-sn-glycerol 3-phosphate (lysophosphatidic acid or LPA). Third, the enzyme 1-acyl-sn-glycerol-3-phosphate acyltransferase converts LPA into phosphatidic acid (PA or 1,2-diacyl-sn-glycerol 3-phosphate) by esterifying an acyl-group to the sn-2 position of the glycerol backbone. PA is then transferred to the inner mitochondrial membrane to continue cardiolipin synthesis. Fourth, magnesium-dependent phosphatidate cytidylyltransferase catalyzes the conversion of PA into CDP-diacylglycerol. Fifth, CDP-diacylglycerol--glycerol-3-phosphate 3-phosphatidyltransferase synthesizes phosphatidylglycerophosphate (PGP). Sixth, phosphatidylglycerophosphatase and protein-tyrosine phosphatase dephosphorylates PGP to form phosphatidylglycerol (PG). Last, cardiolipin synthase catalyzes the synthesis of cardiolipin by transferring a phosphatidyl group from a second CDP-diacylglycerol to PG. It requires a divalent metal cation cofactor.

## References
PMID 15057822, PMID 22673903, PMID 15489334, PMID 15632090